Thiamine metabolism - Staphylococcus aureus subsp. aureus ST228/10388 (MRSA)
KEGG pathway saut00730
Organism: Staphylococcus aureus subsp. aureus ST228/10388 (MRSA) (Prokaryotes > Bacteria > Bacilli > Staphylococcus)
Derived from the reference map by orthology, which does not show that the pathway is active here.
Class: Metabolism > Metabolism of cofactors and vitamins

Thiamine salvage pathway, HMP/HET => TMP (module M00899, complete in this genome):
1. 5-(2-Hydroxyethyl)-4-methylthiazole => 4-Methyl-5-(2-phosphooxyethyl)thiazole. ATP + 5-(2-Hydroxyethyl)-4-methylthiazole <=> ADP + 4-Methyl-5-(2-phosphooxyethyl)thiazole (R04448, EC 2.7.1.50). Catalysed by hydroxyethylthiazole kinase: thiM (SAI1T1_2015420).
2. New starting compound: 4-Amino-5-hydroxymethyl-2-methylpyrimidine => 4-Amino-2-methyl-5-(phosphooxymethyl)pyrimidine. ATP + 4-Amino-5-hydroxymethyl-2-methylpyrimidine <=> ADP + 4-Amino-2-methyl-5-(phosphooxymethyl)pyrimidine (R03471, EC 2.7.1.49). Catalysed by hydroxymethylpyrimidine/phosphomethylpyrimidine kinase: thiD (SAI1T1_2015430).
3. 4-Amino-2-methyl-5-(phosphooxymethyl)pyrimidine => 4-Amino-5-hydroxymethyl-2-methylpyrimidine diphosphate. ATP + 4-Amino-2-methyl-5-(phosphooxymethyl)pyrimidine <=> ADP + 4-Amino-5-hydroxymethyl-2-methylpyrimidine diphosphate (R04509, EC 2.7.4.7). Catalysed by hydroxymethylpyrimidine/phosphomethylpyrimidine kinase: thiD.
4. 4-Amino-5-hydroxymethyl-2-methylpyrimidine diphosphate + 4-Methyl-5-(2-phosphooxyethyl)thiazole => Thiamin monophosphate. 4-Amino-5-hydroxymethyl-2-methylpyrimidine diphosphate + 4-Methyl-5-(2-phosphooxyethyl)thiazole <=> Diphosphate + Thiamin monophosphate (R03223, EC 2.5.1.3). Catalysed by thiamine-phosphate pyrophosphorylase: thiE (SAI1T1_2015410).

Further reactions:
Adenylyl-[sulfur-carrier protein] => Thiocarboxy-[sulfur-carrier protein]. [Enzyme]-S-sulfanylcysteine + Adenylyl-[sulfur-carrier protein] + Reduced acceptor <=> AMP + Thiocarboxy-[sulfur-carrier protein] + [Enzyme]-cysteine + Acceptor (R07461, EC 2.8.1.4). Catalysed by tRNA uracil 4-sulfurtransferase: thiI (SAI1T1_2012530).
4-Amino-5-hydroxymethyl-2-methylpyrimidine diphosphate + 2-(2-Carboxy-4-methylthiazol-5-yl)ethyl phosphate => Thiamin monophosphate. 4-Amino-5-hydroxymethyl-2-methylpyrimidine diphosphate + 2-(2-Carboxy-4-methylthiazol-5-yl)ethyl phosphate <=> Thiamin monophosphate + Diphosphate + CO2 (R10712, EC 2.5.1.3). Catalysed by thiamine-phosphate pyrophosphorylase: thiE.
Thiamin monophosphate => Thiamine. Thiamin monophosphate + H2O <=> Thiamine + Orthophosphate (R02135, EC 3.1.3.1, 3.1.3.100). Catalysed by alkaline phosphatase: phoB (SAI1T1_2019640); ribosome biogenesis GTPase / thiamine phosphate phosphatase: SAI1T1_2008700.
Thiamine => Thiamin diphosphate. ATP + Thiamine <=> AMP + Thiamin diphosphate (R00619, EC 2.7.6.2). Catalysed by thiamine pyrophosphokinase: SAI1T1_2008720.
Thiamin diphosphate => Thiamin monophosphate. Thiamin diphosphate + H2O <=> Thiamin monophosphate + Orthophosphate (R00615, EC 3.6.1.-). Catalysed by ribosome biogenesis GTPase / thiamine phosphate phosphatase: SAI1T1_2008700.
Thiamin diphosphate => Thiamin triphosphate. Thiamin diphosphate + ADP <=> Thiamin triphosphate + AMP (R11319, EC 2.7.4.3). Catalysed by adenylate kinase: adk (SAI1T1_2016540).
Thiamine => 4-Amino-5-hydroxymethyl-2-methylpyrimidine + 5-(2-Hydroxyethyl)-4-methylthiazole. Thiamine + H2O <=> 4-Amino-5-hydroxymethyl-2-methylpyrimidine + 5-(2-Hydroxyethyl)-4-methylthiazole + H+ (R02133, EC 3.5.99.2). Catalysed by thiaminase (transcriptional activator TenA): tenA (SAI1T1_2015440).
4-Amino-5-aminomethyl-2-methylpyrimidine => 4-Amino-5-hydroxymethyl-2-methylpyrimidine. 4-Amino-5-aminomethyl-2-methylpyrimidine + H2O <=> 4-Amino-5-hydroxymethyl-2-methylpyrimidine + Ammonia (R09993, EC 3.5.99.2). Catalysed by thiaminase (transcriptional activator TenA): tenA.
[Enzyme]-cysteine + L-Cysteine => [Enzyme]-S-sulfanylcysteine. [Enzyme]-cysteine + L-Cysteine <=> [Enzyme]-S-sulfanylcysteine + L-Alanine (R07460, EC 2.8.1.7). Catalysed by cysteine desulfurase: SAI1T1_2011790, SAI1T1_2012540.

Modules complete in this genome:
Thiamine salvage pathway, HMP/HET => TMP (M00899)
